One subsystem of 119857.297 (emmamglass/PATHGENN), a genome-scale metabolic model of Francisella tularensis subsp. holarctica: 9 reactions and 13 genes.
The model file names no subsystems; reactions are grouped by the subsystem or pathway that their identifiers have in BiGG, VMH, KEGG or MetaCyc, so a group may be only a fragment of its pathway.
Gene identifiers with a prefix, such as dex:HWD60_13890, appear to be sequence matches in KEGG and can belong to other species.

reaction | equation | compartment | EC | gene rule | PMID
2,3-Dehydroadipyl-Coa Hydratase | (3S)-3-Hydroxyadipyl-CoA <-> 5-Carboxy-2-pentenoyl-CoA + H2O | cytosol | 4.2.1.17 | dex:HWD60_13890 | -
Phenylacetyl-Coa:Oxygen Oxidoreductase (1,2-Epoxidizing) | Phenylacetyl-CoA + NADPH + O2 + H+ -> 2-(1,2-Epoxy-1,2-dihydrophenyl)acetyl-CoA + H2O + NADP | cytosol | 1.14.13.149 | bcoh:BC6307_11075 | -
Caffeoyl-CoA O-methyltransferase | Caffeoyl-CoA + S-Adenosyl-L-methionine <-> Feruloyl-CoA + S-Adenosyl-homocysteine + H+ | cytosol | 2.1.1.104 | fts:F92_04900 or ftc:DA46_645 | -
N-Benzoylglycine amidohydrolase | Hippurate + H2O <-> Glycine + Benzoate | cytosol | 3.5.1.32 | nen:NCHU2750_35540 or bstl:BBJ41_03805 | -
Phenylglyoxylate:Nad+ Oxidoreductase (Coa Benzoylating) | Benzoylformate + NAD + CoA <-> Benzoyl-CoA + NADH + CO2 | cytosol | 1.2.1.58 | tak:Tharo_1291 | -
Phenylalanine Transaminase | L-Glutamate + Phenylpyruvate <-> 2-Oxoglutarate + L-Phenylalanine | cytosol | 2.6.1.1, 2.6.1.5, 2.6.1.57 | ftl:FTL_0789 or ftl:FTL_0387 | -
L-Phenylalanine:Oxygen Oxidoreductase (Decarboxylating) | O2 + L-Phenylalanine -> H2O + CO2 + 2-Phenylacetamide | cytosol | 1.11.1.21, 1.11.1.7, 1.13.12.9 | fth:FTH_1458 | -
2-phenylacetamide amidohydrolase | 2-Phenylacetamide + H2O + H+ <-> PACT + NH3 | cytosol | 3.5.1.4 | lagg:B0E33_10030 or vei:Veis_0353 | -
Succinyl-CoA:acetyl-CoA C-acyltransferase | Acetyl-CoA + Succinyl-CoA <-> 3-Oxoadipyl-CoA + CoA | cytosol | 2.3.1.-, 2.3.1.16, 2.3.1.174 | ftu:FTT_1531 | -

Genes: lagg:B0E33_10030, vei:Veis_0353, dex:HWD60_13890, bcoh:BC6307_11075, fts:F92_04900, ftc:DA46_645, fth:FTH_1458, nen:NCHU2750_35540, bstl:BBJ41_03805, tak:Tharo_1291, ftl:FTL_0789, ftl:FTL_0387, ftu:FTT_1531

Subsystem: Phenylalanine metabolism